One subsystem of Enterobacter-Hormaechei (paromita98/RECONSTRUCTION-OF-GENOME-SCALE-METABOLIC-MODEL), a genome-scale metabolic model of Enterobacter hormaechei: 7 reactions and 7 genes.

- H+ + Pyruvate + Glyceraldehyde3-phosphate => CO2 + 1-deoxy-D-xylulose5-phosphate in the cytosol. 1-Deoxy-D-xylulose-5-phosphate pyruvate-lyase (carboxylating) (EC 2.2.1.7, 4.1.3.37), encoded by NZ_CP035385_1_1009373_1007505.
- 1-deoxy-D-xylulose5-phosphate + Iminoglycine + C-terminal Gly-NH-CH(2)-C(O)SH residue => 2 H2O + (2R,5Z)-4-methyl-5-[2-(phosphonatooxy)ethylidene]-2,5-dihydro-1,3-thiazole-2-carboxylate + C-terminal Gly-Gly residue in the cytosol. thiazole synthase (EC 2.8.1.10), encoded by NZ_CP035385_1_262930_262166.
- (2R,5Z)-4-methyl-5-[2-(phosphonatooxy)ethylidene]-2,5-dihydro-1,3-thiazole-2-carboxylate => 2-(2-Carboxy-4-methylthiazol-5-yl)ethyl phosphate in the cytosol. 2-(2-carboxy-4-methylthiazol-5-yl)ethyl phosphate isomerase (EC 5.3.99.10), no gene assigned.
- ATP + C-terminal Gly-Gly residue => PPi + Adenylated-ThiS-Proteins in the cytosol. ATP:[ThiS] adenylyltransferase (EC 2.7.7.73), encoded by NZ_CP035385_1_263871_263125.
- 2 Reducedferredoxin + a ThiI persulfide + Adenylated-ThiS-Proteins => AMP + 2 Oxidizedferredoxin + a [ThiI sulfur-carrier protein]-L-cysteine + C-terminal Gly-NH-CH(2)-C(O)SH residue in the cytosol. RXN-9788 (EC 2.8.1.7), encoded by NZ_CP035385_1_1994498_1995715 or NZ_CP035385_1_3483196_3481985 or NZ_CP035385_1_3742991_3744181.
- L-Cysteine + a [ThiI sulfur-carrier protein]-L-cysteine => L-Alanine + a ThiI persulfide in the cytosol. RXN-9787 (EC 2.8.1.7), encoded by NZ_CP035385_1_1994498_1995715 or NZ_CP035385_1_3483196_3481985 or NZ_CP035385_1_3742991_3744181.
- NADPH + S-Adenosyl-L-methionine + L-Tyrosine => H+ + NADP + L-Methionine + p-Cresol + 5'-Deoxyadenosine + Iminoglycine in the cytosol. 2-iminoacetate synthase (EC 4.1.99.19), encoded by NZ_CP035385_1_262163_261033.

Genes: NZ_CP035385_1_1009373_1007505, NZ_CP035385_1_1994498_1995715, NZ_CP035385_1_3483196_3481985, NZ_CP035385_1_3742991_3744181, NZ_CP035385_1_263871_263125, NZ_CP035385_1_262930_262166, NZ_CP035385_1_262163_261033

Subsystem: THIAZOLE-SYN-GS1